Path2Models BMID000000140269: Chlorocyclohexane and chlorobenzene degradation
Organism: Pongo abelii
2 reactions and 1 gene.
The model assigns no subsystems; reactions are grouped by the KEGG pathway of their KEGG reaction, so a group may be only a fragment of its pathway. Arrows are two-way because the pipeline did not curate directions.

1. 4-carboxymethylenebut-2-en-4-olide lactonohydrolase (MNXR60296_i), EC 3.1.1.45
   H2O + 2,5-dichloro-trans-dienelactone <=> H(+) + 2,5-dichloro-4-oxohex-2-enedioate(2-)  (intracellular)
   Genes: CMBL
   KEGG R06835

2. R05511 (MNXR16163_i), EC 3.1.1.45
   H2O + cis-2-chloro-4-carboxylatomethylenebut-2-en-1,4-olide <=> H(+) + 2-chloromaleylacetate  (intracellular)
   Genes: CMBL
   KEGG R05511